# Phospholipid Biosynthesis CL(18:1(9Z)/18:1(9Z)/18:1(9Z)/18:1(9Z)) (SMP0121356, PW122664)

Organism: Pseudomonas aeruginosa
Category: Metabolite Pathway / Metabolic
Propagated by homology from SMP0001043

## Reactions and transport
1. Dihydroxyacetone phosphate + Hydrogen Ion + NADPH => NADP + Glycerol 3-phosphate; catalysed by glycerol-3-phosphate dehydrogenase (aerobic); EC 1.1.1.94
2. acyl-[acp] + Glycerol 3-phosphate => a holo-[acyl-carrier protein] + LPA(18:1(9Z)/0:0); catalysed by Glycerol-3-phosphate acyltransferase (plsB); EC 2.3.1.15
3. LPA(18:1(9Z)/0:0) + acyl-[acp] => a holo-[acyl-carrier protein] + PA(18:1(9Z)/18:1(9Z)); EC 2.3.1.51
4. Cytidine triphosphate + Hydrogen Ion + PA(18:1(9Z)/18:1(9Z)) => CDP-DG(18:1(9Z)/18:1(9Z)) + Pyrophosphate
5. CDP-DG(18:1(9Z)/18:1(9Z)) + Glycerol 3-phosphate => Cytidine monophosphate + Hydrogen Ion + PGP(18:1(9Z)/18:1(9Z)); EC 2.7.8.5
6. Water + PGP(18:1(9Z)/18:1(9Z)) => PG(18:1(9Z)/18:1(9Z)) + Phosphate; catalysed by phosphatidylglycerophosphatase
7. 2 PG(18:1(9Z)/18:1(9Z)) => Glycerol + CL(18:1(9Z)/18:1(9Z)/18:1(9Z)/18:1(9Z)); catalysed by cardiolipin synthase (clsA); EC 2.7.8.-
8. CDP-DG(18:1(9Z)/18:1(9Z)) + L-Serine => Cytidine monophosphate + Hydrogen Ion + PS(18:1(9Z)/18:1(9Z))
9. Hydrogen Ion + PS(18:1(9Z)/18:1(9Z)) => Carbon dioxide + PE(18:1(9Z)/18:1(9Z)); catalysed by Phosphatidylserine decarboxylase proenzyme (psd)
10. PG(18:1(9Z)/18:1(9Z)) + PE(18:1(9Z)/18:1(9Z)) => Ethanolamine + CL(18:1(9Z)/18:1(9Z)/18:1(9Z)/18:1(9Z))
11. LPA(18:1(9Z)/0:0) + Oleoyl-CoA => Coenzyme A + PA(18:1(9Z)/18:1(9Z))
12. Oleoyl-CoA + Glycerol 3-phosphate => Coenzyme A + LPA(18:1(9Z)/0:0); catalysed by Glycerol-3-phosphate acyltransferase (plsB)

## Linked pathways
Glycolysis and Pyruvate Dehydrogenase (SMP0000807) via Dihydroxyacetone phosphate

## Proteins
Cardiolipin synthase A (clsA, B7V5T6); acyl-[acp]; Phosphatidylserine decarboxylase proenzyme (psd, A6VD70); Glycerol-3-phosphate acyltransferase (plsB, B7V2U0)

## Metabolites
CDP-DG(18:1(9Z)/18:1(9Z)); CL(18:1(9Z)/18:1(9Z)/18:1(9Z)/18:1(9Z)); Carbon dioxide; Coenzyme A; Cytidine monophosphate; Cytidine triphosphate; Dihydroxyacetone phosphate; Ethanolamine; Glycerol; Glycerol 3-phosphate; Hydrogen Ion; L-Serine; LPA(18:1(9Z)/0:0); NADP; NADPH; Oleoyl-CoA; PA(18:1(9Z)/18:1(9Z)); PE(18:1(9Z)/18:1(9Z)); PG(18:1(9Z)/18:1(9Z)); PGP(18:1(9Z)/18:1(9Z)); PS(18:1(9Z)/18:1(9Z)); Phosphate; Pyrophosphate; Water; a holo-[acyl-carrier protein]

## Summary
Phospholipids are membrane components in P. aeruginosa. All phospholipids contain sn-glycerol-3-phosphate esterified with fatty acids at the sn-1 and sn-2 positions. The reaction starts from a glycerone phosphate (dihydroxyacetone phosphate) produced in glycolysis. The glycerone phosphate is transformed into an sn-glycerol 3-phosphate (glycerol 3 phosphate) by NADPH-driven glycerol-3-phosphate dehydrogenase. sn-Glycerol 3-phosphate is transformed to a 1-acyl-sn-glycerol 3-phosphate (lysophosphatidic acid). This can be achieved by an sn-glycerol-3-phosphate acyltransferase that interacts either with a long-chain acyl-CoA or with an acyl-[acp]. The 1-acyl-sn-glycerol 3-phosphate is transformed into a 1,2-diacyl-sn-glycerol 3-phosphate (phosphatidic acid) through a 1-acylglycerol-3-phosphate O-acyltransferase. This compound is then converted into a CPD-diacylglycerol through a CTP phosphatidate cytididyltransferase. CPD-diacylglycerol can be transformed either into an L-1-phosphatidylserine or an L-1-phosphatidylglycerol-phosphate through a phosphatidylserine synthase or a phosphatidylglycerophosphate synthase, respectively. The L-1-phosphatidylserine transforms into L-1-phosphatidylethanolamine through a phosphatidylserine decarboxylase. On the other hand, L-1-phosphatidylglycerol-phosphate gets transformed into an L-1-phosphatidyl-glycerol through a phosphatidylglycerophosphatase. These 2 products combine to produce a cardiolipin and an ethanolamine. The L-1 phosphatidyl-glycerol can also interact with cardiolipin synthase resulting in a glycerol and a cardiolipin.

## References
PMID 17038190, PMID 28767643, PMID 8654980, PMID 10984043, PMID 19047519